Lactobacillus bombicola strain R-53102 (Tjmoutinho/Lactobacillus): Carbon fixation in photosynthetic organisms
Organism: Lactobacillus bombicola
3 reactions and 3 genes.
The model file names no subsystems; reactions are grouped by the subsystem or pathway that their identifiers have in BiGG, VMH, KEGG or MetaCyc, so a group may be only a fragment of its pathway.

1. Sedoheptulose 1,7-bisphosphate D-glyceraldehyde-3-phosphate-lyase (rxn01334_c), EC 4.1.2.-, 4.1.2.13
   Sedoheptulose 1,7-bisphosphate ⇌ Glycerone-phosphate + D-Erythrose4-phosphate  (cytosol)
   Genes: 1505723_._3_._peg_._1524

2. D-Fructose 6-phosphate:D-glyceraldehyde-3-phosphate glycolaldehyde transferase (rxn00785_c), EC 2.2.1.1
   D-fructose-6-phosphate + Glyceraldehyde3-phosphate ⇌ D-Xylulose5-phosphate + D-Erythrose4-phosphate  (cytosol)
   Genes: 1505723_._3_._peg_._805

3. D-fructose-6-phosphate D-erythrose-4-phosphate-lyase (adding phosphate; acetyl-phosphate-forming) (rxn00548_c), EC 4.1.2.22
   Phosphate + D-fructose-6-phosphate → H2O + Acetylphosphate + D-Erythrose4-phosphate  (cytosol)
   Genes: 1505723_._3_._peg_._1227

Genes: 1505723_._3_._peg_._1524, 1505723_._3_._peg_._1227, 1505723_._3_._peg_._805